Exchange/demand reactions in Homo sapiens
Subsystem of blankName (saracardoso/Metabolic_Models), a genome-scale metabolic model of Homo sapiens. It holds 1497 reactions.

1. Transport of Myo-Inositol 1-Phosphate, Proton Symport
   H+ [extracellular] + inositol-1-phosphate [extracellular] => H+ [cytosol] + inositol-1-phosphate [cytosol]
   Evidence: PMID 8145081 Closed in the default model.

Boundary reactions, extracellular, both ways: benzo[a]pyrene; naphthalene; aflatoxin B1; trichloroethene; bromobenzene; 7,12-dimethylbenz[a]anthracene; 4-(n-nitrosomethylamino)-1-(3-pyridyl)-1-butanone; 1-nitronaphthalene; 1,1-dichloroethylene; 1,2-dibromoethane; TAG-extraction; propanoate; butyrate; valeric acid; hexanoic acid; octanoic acid; nonanoic acid; decanoic acid; glucose; linoleate; linolenate; phytanic acid; histidine; isoleucine; leucine; lysine; methionine; phenylalanine; threonine; tryptophan; valine; H2O; O2; chylomicron remnant; VLDL remnant; LDL remnant; CO2; alanine; asparagine; glutamine; tyrosine; cysteine; arginine; glycine; proline; serine; aspartate; glutamate; Pi; NH3; sulfate; urate; Fe2+; HCO3-; H+; choline; ethanolamine; glycerol; acetate; ornithine; sulfite; methylimidazoleacetic acid; 4-aminobutyrate; dopamine; noradrenaline; 5-hydroxy-L-tryptophan; adrenaline; Fe3+; D-aspartate; D-alanine; ethanol; 5-formyl-THF; lactose; H2S; 1-methylnicotinamide; thiamin-PPP; dihydroneopterin; biotin; biocytin; keratan sulfate I; keratan sulfate I, degradation product 1; keratan sulfate II (core 2-linked); keratan sulfate II (core 4-linked); chondroitin sulfate C (GalNAc6S-GlcA) proteoglycan; chondroitin sulfate D (GlcNAc6S-GlcA2S) proteoglycan; chondroitin sulfate E (GalNAc4,6diS-GlcA) proteoglycan; hyaluronate; de-Fuc form of PA6; PA6; n2m2nmasn; sialyl-Tn antigen; disialyl-T antigen; estradiol-17beta 3-glucuronide; sarcosine; acetoacetate; pyruvate; (R)-3-hydroxybutanoate; L-lactate; D-lactate; mannose; xylitol; fructose; galactose; nicotinate; riboflavin; pyridoxine; pantothenate; folate; retinol; iodide; nitrite; chloride; alpha-tocopherol; alpha-tocotrienol; gamma-tocopherol; gamma-tocotrienol; ITP; dITP; ascorbate; thiamin; hydrogen-cyanide; homoserine; leukotriene F4; oxalate; lipoic acid; glucosamine; selenate; 2-acetyl-1-alkyl-sn-glycero-3-phosphocholine; citrulline; D-xylose; glycophosphatidylinositol-(GPI)-anchored-protein-precursor; 10-formyl-THF; 10-formyl-THF-glu(7); 13-cis-retinoyl-glucuronide; 25-hydroxyvitamin D2; calcidiol; 2-hydroxybutyrate; 2-methylcitrate; 3,4-dihydroxyphenylethyleneglycol; L-dopa; cGMP; L-3-amino-isobutanoate; D-3-amino-isobutanoate; 4-hydroxy-debrisoquine; 4-hydroxyphenylacetate; isocaproic-aldehyde; 4-pyridoxate; 5-alpha-dihydrotestosterone; 5alpha-dihydrotestosterone-glucuronide; 5-hydroxy-omeprazole.

Boundary reactions, extracellular, both ways: 5-methyl-THF; heptaglutamyl-folate(DHF); heptaglutamyl-folate(THF); L-arabitol; acetaldehyde; acetone; 3,8-LD1; disialylgalactosylgloboside; adenine; adenosine; ADP; ADP-ribose-2-phosphate; etiocholan-3alpha-ol-17-one 3-glucuronide; AKG; beta-alanine; aldosterone; AMP; androsterone; androsterone-glucuronide; 20alpha-hydroxy-4-pregnen-3-one; aquacob(III)alamin; L-arabinose; bilirubin-bisglucuronoside; bilirubin; cAMP; beta-carotene; cys-gly; cholate; glycocholate; taurocholate; glycochenodeoxycholate; taurochenodeoxycholate; cholesterol; citrate; CMP; CO; creatine; cytosine; L-carnitine; cortisol; corticosterone; cytidine; deoxycytidine; debrisoquin; dehydroascorbic acid; dehydroepiandrosterone sulfate; dihydrofolate; deoxyinosine; 2,6-dimethylheptanoyl-carnitine; dopamine-3-O-sulfate; deoxyuridine; aflatoxin B1-exo-8,9-epoxide; estradiol-17beta; 16-glucuronide-estriol; estrone-glucuronide; estrone 3-sulfate; formate; IV3Neu5Ac,III4Fuc-Lc4Cer; fucfucfucgalacglc13galacglcgal14acglcgalgluside heparan sulfate; 6-deoxy-L-galactose; globoside; (5-L-glutamyl)-L-amino acid; GD1c; GDP; betaine; glycerate; GMP; GP1calpha; GQ1balpha; guanosine; GT1a; GSSG; GSH; GTP; guanine; H2O2; 4-hydroxy-17beta-estradiol; hypoxanthine; IMP; inositol; inosine; cystine; leukotriene B4; leukotriene C4; LTD4; leukotriene E4; limonene; maltose; methanol; L-metanephrine; methylglyoxal; NAD+; NADP+; nicotinamide; NO; norepinephrine sulfate; O2-; 9-O-acetylated-GD3; 9-O-acetylated-GT3; omeprazole; (1R,2S)-naphthalene 1,2-oxide; [protein]-L-lysine; perillyl alcohol; phenylacetylglutamine; progesterone; prostaglandin D2; prostaglandin E1; prostaglandin E2; prostaglandin F2alpha; pyridoxamine; pyridoxal; ribitol; retinoate; retinoyl-glucuronide; ribose; (S)-3-sulfolactate; sphingosylphosphorylcholine; sphinganine-1-phosphate; sphingosine-1-phosphate; serotonin; succinate; sucrose; taurine; thiocyanate; THF; thymine; thymidine; thyroxine; triiodothyronine; testosterone; testosterone glucuronide; thiosulfate; thromboxane A2; UDP; UMP; uracil; urea; uridine; UTP; vitamin D2; vitamin D3; 19-hydroxytestosterone; galactosylglycerol; XTP; estriol; etiocholanolone; D-ornithine; D-arginine; ADP-glucose; ADP-mannose.

Boundary reactions, extracellular, both ways: D-ribulose; creatinine; glucose-1,6-bisphosphate; L-iduronic acid; D-glucitol; G00022; G00032; orotate; pyridoxal-phosphate; xanthurenate; homovanillate; V3(NeuAc)2-Gb5Cer; n5m2masn; coproporphyrin I; coproporphyrin III; gpi_sig; dgpi_prot heparan sulfate; dem2emgacpail_prot heparan sulfate; 3-deoxy-D-glycero-D-galacto-2-nonulosonic acid; mem2emgacpail_prot heparan sulfate; m3gacpail_prot heparan sulfate; spermine; dolichol; glycogen; adrenic acid; eicosanoate; arachidonate; ATP; DPA; DHA; 1,2-diacylglycerol-LD-TAG pool; dihomo-gamma-linolenate; omega-3-arachidonic acid; elaidate; Leb Glycolipid; (S)-Glycerate; palmitate; palmitolate; cerotic acid; histamine; margaric acid; lignocerate; gamma-linolenate; 2-lysolecithin pool; 1-acylglycerol-3P pool; nervonic acid; stearate; oleate; PC-LD pool; PG-CL pool; Phytanate; PS-LD pool; pentadecylic acid; retinyl-ester; stearidonic acid; TAG-VLDL pool; (6Z,9Z,12Z,15Z,18Z,21Z)-THA; (9Z,12Z,15Z,18Z,21Z)-TPA; (6Z,9Z,12Z,15Z,18Z)-TPA; (9Z,12Z,15Z,18Z)-TTA; EPA; myristic acid; cis-vaccenic acid; cholesterol-ester pool; cholest-5-ene-3beta,7alpha,24(S)-triol; cholest-5-ene-3beta,7alpha,27-triol; CTP; dGMP; dGTP; glycerone; DHAP; FAD; formaldehyde; glucose-1-phosphate; 3-ketolactose; uroporphyrinogen I; coproporphyrinogen I; GM1; PRPP; UDP-glucose; CDP; apoA1; MAM00186s; chitobiose; Chenodeoxycholate; taurolithocholate; glycolithocholate; tauroursodeoxycholate; glycoursodeoxycholate; sulfochenodeoxycholate; lithocholate; ursodeoxycholate; sulfoglycolithocholate; sulfotaurolithocholate; prostaglandin A1; prostaglandin A2; prostaglandin B2; prostaglandin E3; prostaglandin F1alpha; Cyanosulfurous Acid Anion; Cyanate; 2,3-cyclic-UMP; 3-UMP; kinetensin; kinetensin 1-3; kinetensin 4-8; hypochlorite; nitryl-chloride; gamma-CEHC-glucuronide; gamma-carboxyethyl-hydroxychroman; ceramide pool; alloxan; hepoxilin A3; 3-Hydroxy Butyryl Carnitine; 3-Hydroxydodecanoylcarnitine; 3-Hydroxydecanoylcarnitine; 3-Hydroxyhexadecenoylcarnitine; 3-Hydroxyhexadecanoylcarnitine; 3-Hydroxy-Isovaleryl Carnitine; 3-Hydroxyoctadecadienoylcarnitine; 3-Hydroxyoctadecanoyl Carnitine; 3-Hydroxy-Tetradecanoyl Carnitine; 3-Hydroxy Tetradecenoyl-7-Carnitine; 3-Hydroxy Trans7,10-Hexadecadienoyl Carnitine; 3-Hydroxy Trans5,8Tetradecadienoyl Carnitine; Decanoyl Carnitine; Sebacoyl Carnitine; Dodecanedioyl Carnitine; Hexadecanedioic Acid Mono-L-Carnitine Ester; O-butanoylcarnitine; Tiglyl Carnitine; Glutaryl Carnitine; Hexanoyl Carnitine; Adipoyl Carnitine; L-octanoylcarnitine; Suberyl Carnitine; cis-erucic acid; behenic acid; Docosanedioicacid; Isovaleryl Carnitine; trans-4-hydroxy-L-proline; D-alanyl-D-alanine; carnosine; 3alpha,12alpha-dihydroxy-5beta-cholanate; Glycyl-Glycine; Glycylsarcosine; Leucylleucine; taurodeoxycholate; FMN; ubiquinone.

Boundary reactions, extracellular, both ways: ubiquinol; 4-hydroxyphenylpyruvate; 3-methyl-2-oxobutyrate; 2-oxo-3-methylvalerate; 4-methyl-2-oxopentanoate; 5-oxoproline; SAH; anthranilate; 2-phospho-D-glycerate; 5-hydroxyindoleacetate; phosphocholine; L-cystathionine; dimethylglycine; ethanolamine-phosphate; sn-glycerol-3-PC; glyceraldehyde; guanidinoacetate; homocysteine; isocitrate; 4-hydroxy-2-quinolinecarboxylic acid; L-2-aminoadipate; kynurenine; PEP; quinolinate; xanthosine; 3-phospho-D-glycerate; 3-hydroxyanthranilate; UDP-glucuronate; 3-hydroxy-L-kynurenine; sn-glycerol-3-phosphate; argininosuccinate; O-acetylcarnitine; O-propanoylcarnitine; (6Z,9Z)-octadecadienoylcarnitine; octadecenoylcarnitine(5); stearoylcarnitine; L-palmitoylcarnitine; palmitoleoyl-carnitine; 8,9-EET; 12(S)-HPETE; 15(S)-HPETE; 15-Keto-Prostaglandin F2A; 21-hydroxypregnenolone; 4-hydroxyphenyllactate; 3-hydroxyisobutyrate; hydracrylate; 3-(3-Hydroxy-Phenyl)Propionate Hydroxy Derivative Glucuronide; 3-Methylhistidine; 4-acetamidobutanoate; gamma-butyrobetaine; dihydrothymine; 5,6-Dihydrouracil; provitamin D3; Acetyl-Glycine; N-acetylornithine; Adipic Acid; SAM; biliverdin; (S)-2-aminobutanoate; 13(S)-HPODE; 5(S)-HETE; prostaglandin J2; lipoxin A4; anandamide; 5,6-EET; 11,12-EET; 14,15-EET; 9(10)-EpOME; 12(13)-EpOME; 6-oxo-prostaglandin F1alpha; beta-hydroxy-beta-methylbutyrate; 3-O-methyldopa; 6-trans-LTB4; 15(S)-HETrE; 15-deoxy-PGD2; androsterone sulfate; 15(S)-HEPE; leukotriene B5; 14,15-DiHETE; cortisone; Dodecanedioic Acid; (9E)-octadecenoylcarnitine; N-formimino-L-glutamate; methylmalonate; Hexadecanediocacid; homogentisate; homocarnosine; Homocitrulline; hexanoyl-CoA; linoleic-carnitine; L-pipecolate; (R)-mevalonate; L-hydroxylysine; Sebacicacid; Suberic Acid; N6,N6,N6-trimethyl-L-lysine; tetradecenoylcarnitine(5); thromboxane B2; urocanate; 1-Vaccenoyl-Cholesterol, Cholesterol-Ester (18:1, Delta 11); 1-Linoleoyl-Cholesterol, Cholesterol-Ester (18:2, Delta 9, 12); 1-Gamma-Linolenoyl-Cholesterol, Cholesterol-Ester (18:3, Delta 6, 9, 12); Cholesteryl Arachidonate, Cholesterol-Ester (20:4, Delta 5,8,11,14); 1-Timnodnoyl-Cholesterol, Cholesterol-Ester (20:5, Delta 5,8,11,14,17); Cholesteryl Docosahexanoate, Cholesterol-Ester (22:6, Delta 4,7,10,13,16,19); 3-(3-Hydroxy-Phenyl)Propionate; 3-methoxytyramine; 5-aminolevulinate; D-Arabitol; allantoin; cis-gondoic acid; lauric acid; glycolate; L-cysteate; phenylacetate; 3-phosphoserine; (9E)-tetradecenoic acid; hippurate; benzoate; P-Cresol; P-Cresol Sulfate; normetanephrine; 16alpha-hydroxyestrone; retinal; maltotetraose; L-Prolinylglycine; dihydrobiopterin; tetrahydrobiopterin; SM pool; L-Homocystine; F1alpha; N-acetylgalactosamine; N-acetylneuraminate; azelaic acid; 3alpha,7alpha-dihydroxy-5beta-cholestanate; 3alpha,7alpha,12alpha-trihydroxy-5beta-cholestanate; 7alpha-hydroxycholest-4-en-3-one; 7alpha,12alpha-dihydroxycholest-4-en-3-one; 7-Ketolithocholate; 2-oxobutyrate; D-gluconic acid; fumarate; Glycylproline; malate; PPi; indoleacetate; NH4+; galactitol; D-glucarate; glucuronate.

Boundary reactions, extracellular, both ways: putrescine; spermidine; xanthine; 4-hydroxybenzoate; 3,4-dihydroxyphenylacetate; phenylpyruvate; tyramine; 2-hydroxyphenylacetate; lanosterol; vanillylmandelate; glyoxalate; isovalerylglycine; Succinylacetone; 2-Hydroxy-Isovalerate; 2-Methyl-3-Hydroxy-Valerate; 3-Hydroxy-3-Methyl-Glutarate; 3-Hydroxy-Glutarate; 3-Hydroxy-Adipate; 3-Hydroxy-Sebacic Acid; 3-Hydoxy-Suberic Acid; 4-Hydroxy-Butyrate; N-acetyl-L-cysteine; 4-coumarate; 15(R)-HEPE; ecgonine-methyl ester; 12-hydroxy-arachidonate; 18-hydroxy-arachidonate; squalene; 5-guanidino-2-oxopentanoate; 4-androstene-3,17-dione; dehydroepiandrosterone; 16alpha-hydroxydehydroepiandrosterone; 5alpha-androstane-3,17-dione; 5alpha-androstane-3alpha,17beta-diol; estrone; 2-hydroxyestrone; 2-hydroxyestradiol-17beta; 2-methoxyestrone; 2-methoxyestradiol-17beta; 21-hydroxyallopregnanolone; 11-deoxycortisol; 11-deoxycorticosterone; pregnenolone; allopregnanolone; 17alpha-hydroxyprogesterone; 17alpha-hydroxypregnenolone; 5alpha-pregnane-3,20-dione; pregnenolone sulfate; 17alpha-hydroxypregnenolone sulfate; 24-hydroxycholesterol; 26-hydroxycholesterol; 25-hydroxycholesterol; desmosterol; cholesterol-sulfate; 3-iodo-L-tyrosine; 3,5-diiodo-L-tyrosine; 13-cis-retinoate; 9-cis-retinoate; 2,5-dihydroxybenzoate; 3,4-dihydroxymandelate; formyl-N-acetyl-5-methoxykynurenamine; peroxynitrite; (18R)-HEPE; 5(S)-HEPE; 5,15-DiHETE; 15-deoxy-prostaglandin J2; 11-dehydro-thromboxane B2; 4-hydroxy-2-nonenal; homocysteine-thiolactone; gamma-glutamyl-cysteine; N8-acetylspermidine; 5-methoxytryptophol; melatonin; 6-hydroxymelatonin; tryptamine; picolinic acid; salsolinol; uroporphyrin I; N-methylhistamine; porphobilinogen; 1,3-diaminopropane; methylamine; propane-1,2-diol; L-xylulose; D-xylulose; malonic-dialdehyde; sphingosine; hexadecenoylcarnitine(9); imidazole-4-acetate; 5-hydroxytryptophol; 5,10-methylene-THF; protoporphyrin; aminoacetone; quinonoid dihydrobiopterin; sphinganine; selenomethionine; N1-acetylspermidine; calcitriol; pristanic acid; 12,13-hydroxyoctadec-9(z)-enoate; 9,10-hydroxyoctadec-12(Z)-enoate; fructose-1,6-bisphosphate; cocaine; 5-amino-2-oxopentanoic acid; apoC1; apoE; Dopamine 4-O-Sulphate; Dopamine-4-O-Glucuronide; Dopamine-3-O-Glucuronide; 5-S-glutathionyl-dopamine; 1,2-dehydrosalsolinol; GD3; glucosylceramide pool; GM3; CMP-N-acetylneuraminate; GD2; GD1a; 3,4-Dihydroxyphenylethanol; PI pool; 12(S)-HHT; 5-S-Cysteinylglycine Dopa; NADH; Chenodeoxycholic acid-24glucuronide, CDCA-24G; Chenodeoxycholic acid-3glucuronide, CDCA-3G; Deoxycholic acid-24glucuronide, CDA-24G; Deoxycholic acid-3glucuronide, CDA-3G; Hyocholic acid-24glucuronide, HCA-24G; Hyodeoxycholic acid-24glucuronide, HDCA-24G; Hyocholic acid; gamma-Muricholate; Lithocholic acid-24glucuronide, CDCA-24G; Lithocholic acid-3glucuronide, CDCA-3G; Ursodeoxycholic acid 3-sulfate; 12-HT or M-VI, 12-hydroxy tacrolimus; 1,4-Dihydroxy-midazolam; 1-hydroxy S-ibuprofen; 1-hydroxy S-ibuprofen-glucuronide; 2-hydroxy-atorvastatin-lactone-glucuronide; 2-hydroxy-S-ibuprofen; 2-hydroxy S-ibuprofen-glucuronide; 3-hydroxy S-ibuprofen; 3-hydroxy S-ibuprofen-glucuronide; 3'-S-hydroxy-pravastatin; 3'-S-hydroxy-pravastatin-tetranor; 4-hydroxy-atorvastatin-lactone / para-hydroxy-atorvastatin lactone; 6'-beta-hydroxy-lovastatin lactone form; 6'-exomethylene-lovastatin-acid form; 6'-exomethylene-lovastatin lactone form; acetaminophen/paracetamol; allopurinol; AM19 (cyclosporine).

Boundary reactions, extracellular, both ways: AM9 (cyclosporine); atorvastatin-acid; atorvastatin-lactone; S-carboxy ibuprofen; S-carboxy ibuprofen glucuronide; cyclosporine; desacyl dehydro-pravastatin; ibuprofen-R; ibuprofen acyl glucuronide; 3'-hydroxy-iso-delta-4',5'-hydroxy acid form of lovastatin; lovastatin lactone form; Midazolam; acid metabolite of nifedipine; hydroxy metabolite of nifedipine; oxypurinol; pravastatin; sulphate-conjugate-acetaminophen; Tacrolimus; 1-alpha,25-dihydroxyvitamin D2; 2-arachidonoylglycerol; TAG-chylomicron pool; fatty acid-chylomicron pool; 1-acylglycerol-chylomicron pool; fatty acid-VLDL pool; 1-acylglycerol-VLDL pool; (10Z)-heptadecenoic acid; (11Z,14Z)-eicosadienoic acid; (11Z,14Z,17Z)-eicosatrienoic acid; (13Z)-eicosenoic acid; (13Z)-octadecenoic acid; (13Z,16Z)-docosadienoic acid; (7Z)-octadecenoic acid; 10,13,16,19-docosatetraenoic acid; 10,13,16-docosatriynoic acid; 12,15,18,21-tetracosatetraenoic acid; 13,16,19-docosatrienoic acid; 7-palmitoleic acid; 8,11-eicosadienoic acid; 9-eicosenoic acid; 9-heptadecylenic acid; cis-cetoleic acid; henicosanoic acid; mead acid; nonadecylic acid; physeteric acid; tricosanoic acid; tridecylic acid; ximenic acid; bile-PC pool; retinyl palmitate; biomass; chenodiol; LacCer pool; steroids; xenobiotics; arachidonate derivatives; 1,2-diacylglycerol-LD-PC pool; dehydrocholic acid; omega-muricholic acid; taurohyocholic acid; glycohyocholic acid; glycohyodeoxycholic acid; glycodehydrocholic acid; hyocholic acid; tauro-omega-muricholic acid; taurodehydrocholic acid.

Boundary reactions, extracellular, closed by default: chylomicron; SMCFA-blood-pool; heptylic acid; undecylic acid; NEFA blood pool in; VLDL; HDL; LDL; HDL remnant; NEFA blood pool out; phospholipids extracellular pool; PNP; thiamin-P; heme; heparan sulfate proteoglycan; chondroitin sulfate A (GalNAc4S-GlcA) proteoglycan; chondroitin sulfate B - dermatan sulfate (IdoA2S-GalNAc4S) proteoglycan; hyaluronan biosynthesis, precursor 1; LPL; ADP-ribose; chitin-component; 1-organyl-2-lyso-sn-glycero-3-phosphocholine; 10-formyl-THF-glu(5); 10-formyl-THF-glu(6); fatty acid pool; 24R,25-dihyoxyvitamin D2; (24R)-24,25-dihydroxycalciol; 4-nitrocatechol; 4-hydroxy-tolbutamide; 4-nitrophenyl-sulfate; 5alpha-dihydrotestosterone-sulfate; pentaglutamyl-folate(DHF); pentaglutamyl-folate(THF); hexaglutamyl-folate(DHF); 6beta-hydroxytestosterone; hexaglutamyl-folate(THF); type III A glycolipid; type IIIAb; N-acetylglucosamine; acetylcholine; sialyl(1,3)-sialyl(2,6)-galactosylgloboside; sialyl(2,3)-sialyl(2,6)-galactosylgloboside; VI3NeuAc-nLc6Cer; 1-alkyl-2-lysoglycerol-3-phosphocholine; antipyrine; alpha-pinene-oxide; (+)-alpha-pinene; bilirubin-monoglucuronoside; (-)-trans-carveol; coumarin; deoxyadenosine; deoxyguanosine; digalactosylceramidesulfate; edaravone; deoxyribose; ebastine; hydroxylated-ebastine; III3Fuc-nLc6Cer; glycolipid; fucacgalfucgalacglcgalgluside heparan sulfate; IV3NeuAc,III3Fuc-nLc4Cer; fucfuc132galacglcgal14acglcgalgluside heparan sulfate; fucfucfucgalacglcgal14acglcgalgluside heparan sulfate; lacto-N-fucopentaosyl-III-ceramide; fucgalfucgalacglcgalgluside heparan sulfate; fucosyl-galactosylgloboside; gal-glcnac-gal-globoside; galfuc12gal14acglcgalgluside heparan sulfate; galfucgalacglcgal14acglcgalgluside heparan sulfate; galgalfucfucgalacglcgalacglcgal14acglcgalgluside heparan sulfate; galgalgalthcrm heparan sulfate; GD1beta; GP1c; GQ1b; umbelliferone; 6-hydroxypaclitaxel; IDP; leukotriene A4; maltotriose; 3-mercaptolactate-cysteine-disulfide; nifedipine; hydroxy-nifedipine; hydroxide; starch structure 1; starch structure 2; D-tagatose; paclitaxel; tolbutamide; trehalose; 3,5,3-triiodothyronine-4-sulfate; testosterone sulfate; tyramine-O-sulfate; 12-hydroxydodecanoic acid; 14-hydroxytetradecanoic acid; 16-hydroxyhexadecanoic acid; maltodecaose; phenylacetylglycine; itaconate; hyodeoxycholate; glycodeoxycholate; 4-nitrophenyl-phosphate; 5-L-gamma-glutamyl; agmatine; G00086; N-acetyl-D-mannosamine; spermine dialdehyde; G00040; G00079; G00082; G00083; glcnac-alpha-1,4-core 2; eumelanin; core 5; core 7; core 8; 4-hydroxyretinoic acid; albumin; Fatty Acid 9-Cis-Retinol; ceramide-1P pool; (4Z,7Z,10Z,13Z,16Z)-DPA; Ley Glycolipid; glycogenin G4G7; Glycogen, Structure 4 (Glycogenin-1,6-{2[1,4-Glc], [1,4-Glc]}); Glycogen, Structure 5 (Glycogenin-2[1,4-Glc]); (6Z,9Z)-octadecadienoic acid; PE-LD pool; cholest-5-ene-3beta,7alpha,25-triol; 4-aminobutanal; 6-[(1S,2R)-1,2-dihydroxy-3-triphosphooxypropyl]-7,8-dihydropterin; dTMP; dTTP; isomaltose; 3-keto-beta-D-galactose; lactose-6-phosphate; gamma-glutamyl-beta-cyanoalanine; gamma-glutamyl-3-aminopropiononitrile; GM2; prostaglandin H2; prostaglandin I2; dTDP; L-3-cyanoalanine; antichymotrypsin; antitrypsin; fibrinogen; haptoglobin; plasminogen; prothrombin; reverse triiodthyronine; prostaglandin B1; prostaglandin C1.

Boundary reactions, extracellular, closed by default: prostaglandin C2; prostaglandin G2; malonyl-CoA; eicosanoyl-CoA; CoA; 3-oxodocosanoyl-CoA; spermine monoaldehyde; spermidine monoaldehyde 2; spermidine dialdehyde; hypothiocyanite; spermidine monoaldehyde 1; maltopentaose; beta-casomorphin; beta-casomorphin (1-6); neocasomorphin; neocasomorphin (1-5); apelin-13; apelin-(1-12); maltoheptaose; maltononaose; kinetensin 1-7; kinetensin 1-8; neuromedin N; neuromedin N(1-4); N-acetyl-seryl-aspartyl-lysyl-proline; N-acetyl-seryl-aspartate; lysyl-proline; UDP-galactose; D-galactosyl-N-acylsphingosine; alpha-CEHC-glucuronide; 3-carboxy-alpha-chromanol; Malonyl Carnitine; Succinyl Carnitine; Lauroyl Carnitine; Tetradecadienoyl Carnitine; Beta-Glucans; Beta Glucan-Glycocholate Complex; Beta Glucan-Taurocholic Acid Complex; Beta Glucan-Taurodeoxycholic Acid Complex; Gums; Guar Gum-Deoxyxholic Acid Complex; Guar Gum-Glycocholate Complex; Guar Gum-Taurocholic Acid Complex; Leucyl-Glycine; Pectin; Pectin-Deoxycholic Acid Complex; Pectin-Glycocholate Complex; Pectin-Taurocholic Acid Complex; Psyllium; Psillium-Glycocholic Acid Complex; Psyllium-Taurocholic Acid Complex; Psyllium-Taurodeoxycholic Acid Complex; S-Sulfo-L-Cysteine; cysteamine; dephospho-CoA; hypotaurine; phosphopantetheine; pantetheine; 5-methylthioadenosine; AICAR; N-carbamoyl-L-aspartate; 3-ureidopropionate; dCMP; xanthosine-5-phosphate; nicotinate ribonucleotide; orotidine-5-phosphate; 3-Methyl-Thio-Propionate; 2-oxoadipate; 3-ureidoisobutyrate; 5(S)-HPETE; Acetyl-L-Lysine; Acetyl-Threonine; 2-Hydroxyadipic Acid; 19-Hydroxyandrost-4-Ene-3,17-Dione; N-acetylmethionine; lipoxin B4; N-acetyl-L-alanine; N-acetyl-L-asparagine; 5,12,20-TriHETE; 20-COOH-LTB4; 20-OH-LTB4; inositol-1-phosphate; N-acetyl-L-aspartate; N-(omega)-hydroxyarginine; saccharopine; Cia-5,8, Tetradecadienoic Acid; threonate; 10-HETE; Acetyl Isoleucine (Chemspider Id: 9964364); N-Acetylleucine; Acetylhomoserine; Phenylacetylglycine_phacgly; N-acetyl-L-glutamate; Glycerol 2-Phosphate; OAA; Phenyllactate; Alanyl-Arginyl-Cysteine; Alanyl-Arginyl-Glycine; Alanyl-Asparaginyl-Leucine; Alanyl-Glycyl-Lysine; Alanyl-Histidyl-Alanine; Alanyl-Lysine-Threonine; Arginyl-Alanyl-Alanine; Arginyl-Alanine-Phenylalanine; Arginyl-Alanyl-Threonine; Arginyl-Arginine; Arginyl-Arginyl-Lysine; Arginyl-Arginyl-Metheonine; Arginyl-Cystinyl-Glycine; Arginyl-Cystinyl-Serine; Arginyl-Glutamyl-Glutamate; Arginyl-Glutamyl-Proline; Arginyl-Glycyl-Glycine; Arginyl-Histidyl-Threonine; Arginyl-Leucyl-Phenylalanine; Arginyl-Lysyl-Aspartate; Arginyl-Phenylalanine-Arginine; Arginyl-Prolyl-Methionine; Arginyl-Prolyl-Threonine; Arginyl-Seryl-Serine; Argtyrval; Arginyl-Valyl-Cysteine; Arginyl-Valyl-Tryptophan; Asparaginyl-Asparaginyl-Arginine; Asparaginyl-Cysteinyl-Cysteine; Asparaginyl-Methionyl-Proline; Asparaginyl-Phenylalanyl-Aspartate; Asparaginyl-Phenylalanyl-Cysteine; Asparaginyl-Tyrosyl-Glycine; Asparaginyl-Tyrosyl-Phenylalanine; Asparaginyl-Tyrosyl-Threonine; Asparaginyl-Alanyl-Arginine; Aspartyl-Asparaginyl-Glutamate; Aspartyl-Glutamate; Aspartyl-Glutamyl-Proline; Aspartyl-Glutamyl-Tryptophan; Aspartyl-Histidyl-Cysteine; Aspartyl-Histidyl-Proline; Aspartyl-Lysyl-Glutamate; Aspartyl-Lysyl-Histidine; Aspartyl-Methionyl-Aspartate; Aspartyl-Prolyl-Lysine; Aspartyl-Valyl-Asparagine; Cystyl-Asparaginyl-Methionine; Cystyl-Aspartyl-Phenylalanine; Cystyl-Cysteine; Cystyl-Glutaminyl-Methionine; Cystyl-Glutamyl-Histidine; Cystyl-Glutamyl-Tryptophan; Cystyl-Leucyl-Threonine.

Boundary reactions, extracellular, closed by default: Cystyl-Seryl-Methionine; Cystyl-Tyrosyl-Asparagine; Glutaminyl-Asparaginyl-Glutamine; Glutaminyl-Histidyl-Histidine; Glutaminyl-Histidyl-Lysine; Glutaminyl-Lysyl-Lysine; Glutaminyl-Lysyl-Tryptophan; Glutaminyl-Prolyl-Glutamate; Glutaminyl-Tryptophanyl-Glutamate; Glutaminyl-Tyrosyl-Leucine; Glutaminyl-Arginyl-Leucine; Glutaminyl-Asparaginyl-Leucine; Glutamyl-Glutamate; Glutamyl-Isoleucyl-Lysine; Glutamyl-Leucine; Glutamyl-Methionine; Glutamyl-Methioninyl-Histidine; Glutamyl-Threonine; Glutamyl-Threonyl-Lysine; Glutamyl-Tryptophanyl-Alanine; Glycyl-Histidyl-Asparagine; Glycyl-Histidyl-Lysine; Glycyl-Lysyl-Cysteine; Glycyl-Lysyl-Phenylalanine; Glycyl-Tyrosyl-Lysine; Glycyl-Valyl-Histidine; Histidyl-Arginyl-Cysteine; Histidyl-Arginyl-Serine; Histidyl-Aspartate; Histidyl-Cystyl-Cysteine; Histidyl-Glutaminyl-Alanine; Histidyl-Glutamate; Histidyl-Glutamyl-Glutamine; Histidyl-Lysyl-Lysine; Histidyl-Histidyl-Lysine; Histidyl-Lysyl-Alanine; Histidyl-Lysyl-Glutamate; Histidyl-Lysyl-Isoleucine; Histidyl-Lysyl-Threonine; Histidyl-Lysyl-Valine; Histidyl-Methionine; Histidyl-Methionyl-Glutamine; Histidyl-Phenylalanyl-Arginine; Histidyl-Prolyl-Lysine; Histidyl-Tryptophanyl-Histidine; Isoleucyl-Arginyl-Isoleucine; Isoleucyl-Asparaginyl-Histidine; Isolecyl-Aspartate; Isolecyl-Glutaminyl-Glutamate; Isolecyl-Glycyl-Arginine; Isolecyl-Prolyl-Lysine; Isolecyl-Seryl-Arginine; Isolecyl-Tryptophanyl-Tyrosine; Leucyl-Alanyl-Arginine; Leucyl-Asparaginyl-Aspartate; Leucyl-Aspartyl-Lysine; Leucyl-Leucyl-Tryptophan; Leucyl-Proline; Leucyl-Prolyl-Arginine; Leucyl-Seryl-Tryptophan; Leucyl-Tryptophan; Leucyl-Tryptophanyl-Arginine; Leucyl-Tyrosyl-Tyrosine; Leucyl-Valine; Lysyl-Arginyl-Leucine; Lysyl-Cysteinyl-Histidine; Lysyl-Glutaminyl-Phenylalanine; Lysyl-Glutamyl-Glutamate; Lysyl-Lysyl-Lysine; Lysyl-Phenylalanyl-Isoleucine; Lysyl-Tryptophanyl-Arginine; Lysyl-Tyrosyl-Isoleucine; Lysyl-Valyl-Phenylalanine; Lysyl-Valyl-Tryptophan; Methionyl-Arginyl-Leucine; Methionyl-Asparaginyl-Tyrosine; Methionyl-Glutaminyl-Tyrosine; Methionyl-Glycyl-Arginine; Methionyl-Histidyl-Lysine; Methionyl-Methionyl-Isoleucine; Methionyl-Phenylalanyl-Arginine; Methionyl-Tryptophanyl-Phenylalanine; Phenylalanyl-Asparaginyl-Methionine; Phenylalanyl-Aspartate; Phenylalanyl-Glutaminyl-Phenylalanine; Phenylalanyl-Leucine; Phenylalanyl-Leucyl-Aspartate; Phenylalanyl-Leucyl-Histidine; Phenylalanyl-Lysyl-Alanine; Phenylalanyl-Lysyl-Proline; Phenylalanyl-Phenylalanine; Phenylalanyl-Phenylalaninyl-Asparagine; Phenylalanyl-Phenylalaninyl-Threonine; Phenylalanyl-Prolyl-Arginine; Phenylalanyl-Seryl-Tryptophan; Phenylalanyl-Threonyl-Lysine; Phenylalanyl-Tryptophanyl-Leucine; Phenylalanyl-Tyrosine; Phenylalanyl-Tyrosinyl-Glutamine; Phenylalanyl-Tyrosinyl-Lysine; Prolyl-Arginyl-Aspartate; Prolyl-Arginyl-Cysteine; Prolyl-Asparaginyl-Cysteine; Prolyl-Cysteine; Prolyl-Glutaminyl-Proline; Prolyl-Glutamatsyl-Lysine; Prolyl-Histidine; Prolyl-Histidyl-Tyrosine; Prolyl-Leucyl-Arginine; Prolyl-Lysyl-Proline; Prolyl-Phenylalanine; Prolyl-Prolyl-Arginine; Prolyl-Prolyl-Proline; Prolyl-Tryptophanyl-Lysine; Prolyl-Tryptophanyl-Threonine; Prolyl-Valyl-Glutamine; Seryl-Arginyl-Alanine; Seryl-Arginyl-Tryptophan; Seryl-Cysteinyl-Arginine; Seryl-Glycyl-Glutamate; Seryl-Lysyl-Histidine; Seryl-Phenylalanyl-Lysine; Seryl-Tryptophanyl-Histidine; Threonyl-Arginyl-Tyrosine; Threonyl-Asparaginyl-Tyrosine; Threonyl-Glutaminyl-Glutamate; Threonyl-Glutaminyl-Tyrosine; Threonyl-Histidinyl-Histidine; Threonyl-Isoleucyl-Arginine; Threonyl-Methionyl-Arginine; Threonyl-Phenylalanyl-Arginine; Threonyl-Seryl-Arginine; Threonyl-Threonyl-Arginine; Threonyl-Tyrosyl-Methionine; Tryptophanyl-Alanyl-Proline; Tryptophanyl-Arginyl-Alanine; Tryptophanyl-Aspartyl-Aspartate; Tryptophanyl-Glutaminyl-Glutamine; Tryptophanyl-Glutamyl-Glycine; Tryptophanyl-Glutamyl-Leucine; Tryptophanyl-Glutamyl-Proline; Tryptophanyl-Glutamyl-Tyrosine; Tryptophanyl-Glycyl-Leucine; Tryptophanyl-Glycyl-Phenylalanine; Tryptophanyl-Glycyl-Valine; Tryptophanyl-Histidyl-Methionine; Tryptophanyl-Isoleucyl-Lysine; Tryptophanyl-Isoleucyl-Tryptophan; Tryptophanyl-Leucyl-Valine; Tryptophanyl-Lysine.

Boundary reactions, extracellular, closed by default: Tryptophanyl-Methionyl-Arginine; Tryptophanyl-Methionyl-Valine; Tryptophanyl-Phenylalanine; Tryptophanyl-Prolyl-Glycine; Tryptophanyl-Prolyl-Leucine; Tryptophanyl-Prolyl-Valine; Tryptophanyl-Seryl-Tyrosine; Tryptophanyl-Threonyl-Glutamate; Tryptophanyl-Threonyl-Isoleucine; Tryptophanyl-Threonyl-Tyrosine; Tryptophanyl-Tyrosyl-Glutamine; Tryptophanyl-Tyrosyl-Tyrosine; Tryptophanyl-Valyl-Aspartate; Tyrosyl-Alanine; Tyrosyl-Alaninyl-Phenylalanine; Tyrosyl-Arginyl-Glutamate; Tyrosyl-Arginyl-Serine; Tyrosyl-Aspartyl-Arginine; Tyrosyl-Cysteinyl-Glycine; Tyrosyl-Cysteinyl-Threonine; Tyrosyl-Glutamate; Tyrosyl-Leucyl-Arginine; Tyrosyl-Phenylalanyl-Tyrosine; Tyrosyl-Threonine; Tyrosyl-Tryptophanyl-Phenylalanine; Tyrosyl-Tyrosine; Tyrosyl-Valyl-Methionine; Valyl-Arginyl-Glycine; Valyl-Histidyl-Asparagine; Valyl-Leucyl-Phenylalanine; Valyl-Lysyl-Tyrosine; Valyl-Phenylalanyl-Arginine; Valyl-Prolyl-Tryptophan; Valyl-Seryl-Arginine; Valyl-Tryptophanyl-Phenylalanine; Valyl-Tryptophanyl-Valine; Valyl-Valine; Tryptophanyl-Glycyl-Aspartate; Hexanoate (N-C6:0); core 4; glcnac-alpha-1,4-core 1; de-Fuc form of PA6 (wo peptide linkage); creatine-phosphate; cis-aconitate; O-methylhippurate; glycogenin G4G4; 5beta-cholestane-3alpha,7alpha,26-triol; Glycylleucine; Glycyl-Phenylalanine; maltohexaose; 2-methylbutyrylglycine; 3-methylcrotonoylglycine; N-Acetyl-Tyrosine; Vanil-Lactate; N-Acetylvanilalanine; 2-Hydroxy-3-Methyl-Valerate; 2-Methyl-3-Hydroxy-Butyrate; 3-Methyl-Glutaconate; 3-Methyl-Glutarate; Propionyl-Glycine; Mevalonate-Lactone; Tiglyl Glycine; Glutaconate; 3-Hydroxyisovaleric Acid; 5-Hydroxyhexanoic Acid; 7-Hydroxy-Octanoate; Ethylmalonic Acid; Hexanoyl-Glycine; Methyl-Succinate; Suberyl-Glycine; 7Z,10Z-Hexadecadienoic Acid; (Z,Z,Z)-7,10,13-Hexadecatrienoic Acid; Trans-Delta-2-Heptadecanoic Acid; Trans,Cis,Cis-2,11,14-Eicosatrienoic Acid; 5,8,11,14,17-Eicosapentenoic Acid; isobutyrylglycine; succinate semialdehyde; cholesterol-ester-palm; N-methylsalsolinol; S-adenosylmethioninamine; apoB100; apoC2; apoC3; 4-S-Glutathionyl-5,6-Dihydroxyindoline; 5-S-Cysteinyldopamine; 6,7-dihydroxy-1,2,3,4-tetrahydroisoquinoline; 5-S-glutathionyl-L-dopa; 5-S-cysteinyldopa; Galactosyl Glucosyl Ceramide; GA1; Ganglioside Gm1; GM1b; GD1b; GT1b; 3-Dehydrochenodeoxychollyc acid; 7oxo-3alpha-hydroxy-5beta-cholan-24-oic acid; 3-Dehydrocholic acid; 3oxo-7alpha,12alpha-Dihydroxy-5beta-cholan-24-oic acid; 3-dehydro-Deoxycholate; 3-dehydro-Lithocholate; Cholic acid-24glucuronide, CA-24G; Cholic acid 3-sulfate; Deoxycholic acid 3-sulfate; Glycocholic acid 3-sulfate; Glycochenodeoxycholic acid 3-sulfate; Glycodeoxycholic acid 3-sulfate; Glycoursodeoxycholic acid 3-sulfate; Hyocholic acid-6glucuronide, HCA-6G; Hyodeoxycholic acid-6glucuronide, HDCA-6G; Lithocholic acid 3-sulfate; Taurocholic acid 3-sulfate; Taurochenodeoxycholic acid 3-sulfate; Taurodeoxycholic acid 3-sulfate; Taurohyocholic acid; N-(3alpha,6alpha,7alpha-Trihydroxy-5beta-cholan-24-oyl)taurine; Tauroursodeoxycholic acid 3-sulfate; 13,31-O-Didesmethyl-tacrolimus; 13-O-desmethyl tacrolimus, 13-DMT or M-I; 13,15-O-didesmethyl tacrolimus; 15,31-O-Didesmethyl-tacrolimus; 15-DMT or M-III, 15-O-desmethyl tacrolimus; 1'-OH-midazolam-glucuronide; 1'-OH-midazolam; 2-hydroxy-atorvastatin-acid / ortho-hydroxy-atorvastatin acid; 2-hydroxy-atorvastatin-acyl-glucuronide; 2-hydroxy-atorvastatin-lactone / ortho-hydroxy-atorvastatin lactone; 2-hydroxy-R-ibuprofen; 31-DMT or M-II, 31-O-desmethyl tacrolimus; 3'-alpha,5'beta-dihydroxy-pravastatin / 3'-alpha5'beta6'beta-trihydroxy pravastatin; 3',5'-dihydrodiol-simvastatin-lactone form; 3-hydroxy R-ibuprofen; 3''-hydroxy-lovastatin acid form; 3'-hydroxy-simvastatin-acid form; 3-alpha-iso-pravastatin; 3-hydroxy-acetaminophen; 4-beta-OH-gliclazide; 4-hydroxy-atorvastatin-acid / para-hydroxy-atorvastatin acid; 4-OH-midazolam-glucuronide; 4-OH-midazolam; 3-keto-5,6,-dihydroxy-pravastatin; 5,6-epoxy-3-alpha-iso-pravastatin; 5-hydroxy-fluvastatin; 5-hydroxy-fluvastatin-glucuronide; 6-alpha-OH-gliclazide; 6-beta-OH-gliclazide; 6-beta-OH-gliclazide-glucuronide; 6'-beta-carboxy-simvastatin-acid form; 6-epipravastatin; 6'-beta-hydroxy-methyl-simvastatin-acid form; 6'-beta-hydroxy simvastatin acid; 6-hydroxy-fluvastatin; 6-hydroxy-fluvastatin-glucuronide; 7-alpha-OH-gliclazide.

Boundary reactions, extracellular, closed by default: 7-beta-OH-gliclazide; 7-beta-OH-gliclazide-glucuronide; 7-hydroxy-3-alpha-iso-pravastatin; Acetaminophen glucuronide; acetaminophen-glutathione-conjugate; AM1A4N (cyclosporine); AM1Ac (cyclosporine); AM1A (cyclosporine); AM1AL (cyclosporine); AM1c4N9 (cyclosporine); AM1c9 (cyclosporine); AM1c (cyclosporine); AM1c-glucuronide (cyclosporine); AM1 (cyclosporine); AM4N9 (cyclosporine); AM4N (cyclosporine); R-carboxy ibuprofen; carboxy-gliclazide; cerivastatin; cerivastatin-M1; cerivastatin-M23; cerivastatin-M24; cyclosporine-sulphate; cysteine-conjugate-acetaminophen; deoxy-fluvastatin-dinor; N-desisopropyl-fluvastatin; dehydro-gliclazide; 31-O-Desmethyl,19-Hydroxy,37, 39-Epoxy-tacrolimus; fluvastatin; des-isopropyl-dihydro-fluvastatin-tetranor; des-isopropyl-dihydro-fluvastatin-tetranor-glucuronide; glucuronide-conjugate of 3-methoxy-acetaminophen; Gliclazide; glucuronide-thiomethyl-acetaminophen conjugate; ibuprofen-S; Losartan-E3174/ losartan-M6; Losartan; Losartan-N1-glucuronide; Losartan-M1; Losartan-M2; Losartan-M4 (glucuronide derivative); Losartan-M5; Losartan-N2-glucuronide / Losartan-M7; Midazolam-glucuronide; acetaminophen-mercapturate-conjugate/N-acetyl-cysteine-acetaminophen; Methyl-hydroxy-gliclazide; N-desmethyl-rosuvastatin; lactone form of nifedipine; Nitropyridine metabolite of nifedipine; oxypurinol-1-riboside; oxypurinol-7-riboside; des-isoproylpropionic-acid-fluvastatin; pitavastatin; pitavastatin-lactone; pitavastatin-M3; pravastatin glucuronide; rosuvastatin; rosuvastatin-5S-lactone; sulphate-conjugate-3-methoxy-acetaminophen; simvastatin lactone form; simvastatin dihydroxy acid form; sulphate-conjugate of thiomethyl-acetaminophen; taurine conjugate of S-ibuprofen; threo-isomer of fluvastain; trans-lactone-fluvastatin; Torasemide; Torasemide-M1; Torasemide-M3; Torasemide-M5; triol metabolite of pravastatin; thiomethyl-sulphoxide-acetaminophen-glucuronide; thiomethyl-sulphoxide-acetaminophen-sulphate; 1,2-diacylglycerol-chylomicron pool; 1,2-diacylglycerol-VLDL pool; fatty acid-uptake pool; (7Z)-tetradecenoic acid; carbonate; 20-hydroxy-arachidonate; N-formyl-L-glutamate; tauro-hyodeoxycholic acid.